One subsystem of Model Exported from COBRA Toolbox (hongzhonglu/yeast_GEM_multi_omics_analysis), a genome-scale metabolic model of Saccharomyces cerevisiae S288C: 22 reactions and 18 genes.

- acetyl-CoA + hexanol <=> coenzyme A + hexyl acetate in the cytoplasm. alcohol acetyltransferase (hexanol), encoded by ATF2 or ATF1 or EAT1. added for FA ester pathways (PR #190)
- 2-oxobutanoate + H+ => carbon dioxide + propanal in the cytoplasm. pyruvate decarboxylase (aldedyde-forming), encoded by PDC6 or PDC1 or PDC5. added for FA ester pathways (PR #190)
- H+ + NADH + propanal => NAD + propanol in the cytoplasm. aldehyde dehydrogenase (1-propanol, NAD), encoded by ADH5 or SFA1 or ADH1. added for FA ester pathways (PR #190)
- acetyl-CoA + propanol => coenzyme A + propyl acetate in the cytoplasm. alcohol acetyltransferase (propanol), encoded by ATF2 or ATF1 or EAT1. added for FA ester pathways (PR #190)
- H2O + NAD + propanal <=> H+ + NADH + propionate in the cytoplasm. aldehyde dehydrogenase, encoded by ALD2 or ALD3 or ALD4. added for FA ester pathways (PR #190)
- H+ + NADH + methional => NAD + methionol in the cytoplasm. aldehyde dehydrogenase (methionol, NAD), encoded by ADH5 or SFA1 or ADH1. added for FA ester pathways (PR #190)
- acetyl-CoA + methionol => coenzyme A + methionyl acetate in the cytoplasm. alcohol acetyltransferase (methionol), encoded by ATF2 or ATF1 or EAT1. added for FA ester pathways (PR #190)
- 3-(4-hydroxyphenyl)pyruvate + H+ => carbon dioxide + (4-hydroxyphenyl)acetaldehyde in the cytoplasm. pyruvate decarboxylase (hydroxy-phenyl), encoded by PDC6 or PDC1 or PDC5. added for FA ester pathways (PR #190)
- H+ + NADH + (4-hydroxyphenyl)acetaldehyde => NAD + tyrosol in the cytoplasm. aldehyde dehydrogenase (tyrosol, NAD), encoded by ADH5 or SFA1 or ADH1. added for FA ester pathways (PR #190)
- acetyl-CoA + tyrosol => coenzyme A + tyrosyl acetate in the cytoplasm. alcohol acetyltransferase (tyrosol), encoded by ATF2 or ATF1 or EAT1. added for FA ester pathways (PR #190)
- ATP + coenzyme A + propionate <=> AMP + diphosphate + propionyl-CoA in the cytoplasm. short-chain-fatty-acid-CoA ligase (propionate), encoded by FAA1 or FAA2 or FAA3 or FAA4. added for FA ester pathways (PR #190)
- (S)-lactate + ethanol + H+ <=> H2O + ethyl (2S)-lactate in the cytoplasm. ethyl-(2S)-lactate esterase, c, encoded by IAH1. Volatile esters and polyphosphate curation (PR #337)
- (R)-lactate + ethanol + H+ <=> H2O + ethyl (2R)-lactate in the cytoplasm. ethyl-(2R)-lactate esterase, c, encoded by IAH1. Volatile esters and polyphosphate curation (PR #337)
- 2 ethanol + 2 H+ + succinate <=> 2 H2O + diethyl succinate in the cytoplasm. diethyl-succinate esterase, c, encoded by IAH1. Volatile esters and polyphosphate curation (PR #337)
- ethanol + H+ + succinate <=> H2O + monoethyl succinate in the cytoplasm. monoethyl-succinate esterase, c, encoded by IAH1. Volatile esters and polyphosphate curation (PR #337)
- ethanol + H+ + Benzoate <=> H2O + ethyl benzoate in the cytoplasm. ethyl-benzoate esterase, c, encoded by IAH1. Volatile esters and polyphosphate curation (PR #337)
- ethanol + H+ + pyruvate <=> H2O + ethyl pyruvate in the cytoplasm. ethyl-pyruvate esterase, c, encoded by IAH1. Volatile esters and polyphosphate curation (PR #337)
- acetate + H+ + benzyl alcohol <=> H2O + benzyl acetate in the cytoplasm. benzyl-acetate esterase, c, encoded by IAH1. Volatile esters and polyphosphate curation (PR #337)
- H2O + isobutyraldehyde + NAD <=> 2 H+ + NADH + isobutyrate in the cytoplasm. isobutyraldehyde dehydrogenase, c, encoded by ALD4 or ALD6. Volatile esters and polyphosphate curation (PR #337)
- ethanol + H+ + isobutyrate <=> H2O + ethyl isobutyrate in the cytoplasm. ethyl-isobutyrate esterase, c, encoded by IAH1. Volatile esters and polyphosphate curation (PR #337)
- 2-methylbutanal + H2O + NAD <=> 2 H+ + NADH + 2-methylbutyrate in the cytoplasm. 2-methylbutanal dehydrogenase, c, encoded by ALD4 or ALD6. Volatile esters and polyphosphate curation (PR #337)
- ethanol + H+ + 2-methylbutyrate <=> H2O + ethyl 2-methylbutyrate in the cytoplasm. ethyl-2-methylbutyrate esterase, c, encoded by IAH1. Volatile esters and polyphosphate curation (PR #337)

Genes: ATF2, ATF1, EAT1, PDC6, PDC1, PDC5, ADH5, SFA1, ADH1, ALD2, ALD3, ALD4, FAA1, FAA2, FAA3, FAA4, IAH1, ALD6

Subsystem: Fatty acid ester pathway